One subsystem of AGORA2 Helicobacter pylori Hp M6, a genome-scale metabolic model of Helicobacter pylori Hp M6, version 2.01: 18 reactions and 2 genes.
Reactions are grouped by the subsystem they have in other AGORA2 strains.

1. Hydrolysis of L-alanyl-L-aspartate, EC 3.4.11.23
   L-alanyl-L-aspartate + Water <-> L-alanine + L-aspartate  (cytoplasm)
   Genes: AYS15_RS07465 or AYS15_RS04170

2. Hydrolysis of L-alanyl-L-glutamine, EC 3.4.11.23
   L-alanyl-L-glutamine + Water <-> L-alanine + L-glutamine  (cytoplasm)
   Genes: AYS15_RS07465 or AYS15_RS04170

3. Hydrolysis of L-alanyl-L-glutamate, EC 3.4.11.23
   L-alanyl-L-glutamate + Water <-> L-alanine + L-glutamate  (cytoplasm)
   Genes: AYS15_RS07465 or AYS15_RS04170

4. Hydrolysis of L-alanylglycine, EC 3.4.11.23
   L-alanylglycine + Water <-> L-alanine + Glycine  (cytoplasm)
   Genes: AYS15_RS07465 or AYS15_RS04170

5. Hydrolysis of L-alanyl-L-histidine, EC 3.4.11.23
   L-alanyl-L-histidine + Water <-> L-alanine + L-histidine  (cytoplasm)
   Genes: AYS15_RS07465 or AYS15_RS04170

6. Hydrolysis of L-alanyl-L-leucine, EC 3.4.11.23
   L-alanyl-L-leucine + Water <-> L-alanine + L-leucine  (cytoplasm)
   Genes: AYS15_RS07465 or AYS15_RS04170

7. Hydrolysis of L-alanyl-L-threonine, EC 3.4.11.23
   L-alanyl-L-threonine + Water <-> L-alanine + L-threonine  (cytoplasm)
   Genes: AYS15_RS07465 or AYS15_RS04170

8. Hydrolysis of L-methionyl-L-alanine, EC 3.4.11.23
   Water + L-methionyl-L-alanine <-> L-alanine + L-methionine  (cytoplasm)
   Genes: AYS15_RS07465 or AYS15_RS04170

9. Hydrolysis of Glycyl-L-methionine, EC 3.4.11.23
   Glycyl-L-methionine + Water <-> Glycine + L-methionine  (cytoplasm)
   Genes: AYS15_RS07465 or AYS15_RS04170

10. Hydrolysis of Glycyl-L-asparagine, EC 3.4.11.23
   Glycyl-L-asparagine + Water <-> L-asparagine + Glycine  (cytoplasm)
   Genes: AYS15_RS07465 or AYS15_RS04170

11. Hydrolysis of Glycyl-L-aspartate, EC 3.4.11.23
   Glycyl-L-aspartate + Water <-> L-aspartate + Glycine  (cytoplasm)
   Genes: AYS15_RS07465 or AYS15_RS04170

12. Hydrolysis of Glycyl-L-glutamine, EC 3.4.11.23
   Glycyl-L-glutamine + Water <-> L-glutamine + Glycine  (cytoplasm)
   Genes: AYS15_RS07465 or AYS15_RS04170

13. Hydrolysis of Glycyl-L-glutamate, EC 3.4.11.23
   Glycyl-L-glutamate + Water <-> L-glutamate + Glycine  (cytoplasm)
   Genes: AYS15_RS07465 or AYS15_RS04170

14. Hydrolysis of Glycylleucine, EC 3.4.11.2
   Glycylleucine + Water <-> Glycine + L-leucine  (cytoplasm)
   Genes: AYS15_RS07465 or AYS15_RS04170

15. Hydrolysis of Glycylphenylalanine, EC 3.4.11.2
   Glycylphenylalanine + Water <-> Glycine + L-phenylalanine  (cytoplasm)
   Genes: AYS15_RS07465 or AYS15_RS04170

16. Hydrolysis of Prolylglycine, EC 3.4.13.18
   Glycylproline + Water <-> Glycine + L-proline  (cytoplasm)
   Genes: AYS15_RS07465 or AYS15_RS04170

17. Hydrolysis of Glycyl-L-tyrosine, EC 3.4.11.23
   Glycyl-L-tyrosine + Water <-> Glycine + L-tyrosine  (cytoplasm)
   Genes: AYS15_RS07465 or AYS15_RS04170

18. Gly-Cys aminopeptidase
   Gly-Cys + Water -> L-cysteine + Glycine  (cytoplasm)
   Genes: AYS15_RS07465 or AYS15_RS04170

Subsystem: Peptide metabolism